One subsystem of Model Exported from COBRA Toolbox (hongzhonglu/yeast_GEM_multi_omics_analysis), a genome-scale metabolic model of Saccharomyces cerevisiae S288C: 71 reactions and 45 genes.

1. adenylate kinase
   AMP + ATP => 2 ADP  (cytoplasm)
   Genes: FAP7 [YDL166C] or ADK1 [YDR226W]

2. allantoate amidinohydrolase
   allantoate + H2O <=> urea + ureidoglycolic acid  (cytoplasm)
   Genes: DAL2 [YIR029W]
   Note: KEGG ID curated (PR #220)

3. ATP adenylyltransferase
   ADP + ATP + H+ => P(1),P(4)-bis(5'-adenosyl) tetraphosphate + phosphate  (cytoplasm)
   Genes: APA2 [YDR530C]

4. ATP adenylyltransferase
   ADP + GTP + H+ => P1-(5'-adenosyl),P4-(5'-guanosyl) tetraphosphate + phosphate  (cytoplasm)
   Genes: APA1 [YCL050C]

5. ATP adenylyltransferase
   GDP + GTP + H+ => P(1),P(4)-bis(5'-guanosyl) tetraphosphate + phosphate  (cytoplasm)
   Genes: APA1 [YCL050C]

6. guanine deaminase
   guanine + H+ + H2O => 9H-xanthine + ammonium  (cytoplasm)
   Genes: GUD1 [YDL238C]

7. guanine phosphoribosyltransferase
   guanine + PRPP => diphosphate + GMP  (cytoplasm)
   Genes: HPT1 [YDR399W]

8. guanylate kinase
   ATP + GMP => ADP + GDP  (cytoplasm)
   Genes: GUK1 [YDR454C]

9. guanylate kinase (GMP:dATP)
   dATP + GMP <=> dADP + GDP  (cytoplasm)
   Genes: GUK1 [YDR454C]

10. nucleoside diphosphate kinase
   ATP + dADP => ADP + dATP  (cytoplasm)
   Genes: YNK1 [YKL067W]

11. dATP deamination
   dATP + H+ + H2O => ammonium + dITP  (cytoplasm)

12. nucleoside diphosphate kinase
   ATP + dIDP <=> ADP + dITP  (cytoplasm)
   Genes: YNK1 [YKL067W]

13. Inosine triphosphate pyrophosphatase (ITPase) (Inosine triphosphatase) (EC 3.6.1.9) (Hydroxylaminopurine sensitivity protein 1) (Non-canonical purine NTP pyrophosphatase) (Non-standard purine NTP pyrophosphatase) (Nucleoside-triphosphate diphosphatase) (Nucleoside-triphosphate pyrophosphatase) (NTPase)
   dATP + H2O => dAMP + diphosphate + H+  (cytoplasm)
   Genes: HAM1 [YJR069C]
   Note: added after new annotation (PR #142)

14. 5'-nucleotidase (dAMP)
   dAMP + H2O => 2'-deoxyadenosine + phosphate  (cytoplasm)
   Genes: YGK1 [YGL101W] or YBR242W

15. deoxyadenosine deaminase
   2'-deoxyadenosine + H+ + H2O => 2'-deoxyinosine + ammonium  (cytoplasm)
   Genes: AAH1 [YNL141W]

16. deoxyadenylate kinase
   ATP + dAMP <=> ADP + dADP  (cytoplasm)
   Genes: FAP7 [YDL166C]

17. dADP deamination
   dADP + H+ + H2O => ammonium + dIDP  (cytoplasm)

18. Endopolyphosphatase (EC 3.6.1.10) (Deoxyadenosine triphosphate phosphohydrolase) (dATP phosphohydrolase) (EC 3.6.1.-) (Exopolyphosphatase) (EC 3.6.1.11) (Phosphate metabolism protein 5)
   dATP + H2O => dADP + H+ + phosphate  (cytoplasm)
   Genes: PPN1 [YDR452W]
   Note: added after new annotation (PR #142)

19. 5'-nucleotidase (GMP)
   GMP + H2O => guanosine + phosphate  (cytoplasm)
   Genes: PHM8 [YER037W]

20. guanosine kinase
   ATP + guanosine => ADP + GMP + H+  (cytoplasm)

21. nucleoside diphosphate kinase
   ATP + GDP => ADP + GTP  (cytoplasm)
   Genes: YNK1 [YKL067W]

22. nucleoside triphosphatase
   GTP + H2O => GDP + H+ + phosphate  (cytoplasm)
   Genes: FUN12 [YAL035W] or DNM1 [YLL001W] or YND1 [YER005W]

23. nucleoside-diphosphatase (GDP), Golgi
   GDP + H2O => GMP + H+ + phosphate  (cytoplasm)
   Genes: GDA1 [YEL042W]

24. phosphoribosylpyrophosphate amidotransferase
   H2O + L-glutamine + PRPP => 5-phosphoribosylamine + diphosphate + L-glutamate  (cytoplasm)
   Genes: ADE4 [YMR300C]

25. phosphoribosylglycinamidine synthetase
   5-phosphoribosylamine + ATP + L-glycine => 5-phospho-ribosyl-glycineamide + ADP + H+ + phosphate  (cytoplasm)
   Genes: ADE57 [YGL234W]

26. glycinamide ribotide transformylase
   10-formyl-THF + 5-phospho-ribosyl-glycineamide => 5'-phosphoribosyl-N-formylglycineamide + H+ + THF  (cytoplasm)
   Genes: ADE8 [YDR408C]

27. 5'-phosphoribosylformyl glycinamidine synthetase
   5'-phosphoribosyl-N-formylglycineamide + ATP + H2O + L-glutamine => 5'-phosphoribosyl-N-formylglycineamidine + ADP + H+ + L-glutamate + phosphate  (cytoplasm)
   Genes: ADE6 [YGR061C]

28. phopshoribosylaminoimidazole synthetase
   5'-phosphoribosyl-N-formylglycineamidine + ATP => 5'-phosphoribosyl-5-aminoimidazole + ADP + H+ + phosphate  (cytoplasm)
   Genes: ADE57 [YGL234W]
   Note: MetaNetX ID curated (PR #220) | alternative MetaNetX ID MNXR108734 (PR #220) | model.S(601,678) curated (PR #222)

29. phosphoribosylaminoimidazole-carboxylase
   5'-phosphoribosyl-5-aminoimidazole + CO2 => H+ + phosphoribosyl-carboxy-aminoimidazole  (cytoplasm)
   Genes: ADE2 [YOR128C]
   Note: alternative MetaNetX ID MNXR136160 (PR #220) | KEGG ID curated (PR #220) | alternative KEGG ID "R07404, R7405" (PR #220) | model.S(288,700) curated (PR #222) | model.S(324,700) curated (PR #222) | model.S(610,700) curated (PR #222) | model.S(1035,700) curated (PR #222)

30. phosphoribosyl amino imidazolesuccinocarbozamide synthetase
   ATP + L-aspartate + phosphoribosyl-carboxy-aminoimidazole => 5'-phosphoribosyl-4-(N-succinocarboxamide)-5-aminoimidazole + ADP + 2 H+ + phosphate  (cytoplasm)
   Genes: ADE1 [YAR015W]
   Note: model.S(601,697) curated (PR #222)

31. adenylosuccinate lyase (AICAR)
   5'-phosphoribosyl-4-(N-succinocarboxamide)-5-aminoimidazole => AICAR + fumarate  (cytoplasm)
   Genes: ADE13 [YLR359W]

32. phosphoribosylaminoimidazolecarboxamide formyltransferase
   10-formyl-THF + AICAR <=> phosphoribosyl-formamido-carboxamide + THF  (cytoplasm)
   Genes: ADE16 [YLR028C] or ADE17 [YMR120C]

33. inosine monophosphate cyclohydrolase
   phosphoribosyl-formamido-carboxamide <=> H2O + IMP  (cytoplasm)
   Genes: ADE16 [YLR028C] or ADE17 [YMR120C]

34. adenylosuccinate synthase
   GTP + IMP + L-aspartate => adenylo-succinate + GDP + 2 H+ + phosphate  (cytoplasm)
   Genes: ADE12 [YNL220W]

35. adenylosuccinate lyase
   adenylo-succinate <=> AMP + fumarate  (cytoplasm)
   Genes: ADE13 [YLR359W]

36. IMP dehydrogenase
   H2O + IMP + NAD => H+ + NADH + xanthosine-5-phosphate  (cytoplasm)
   Genes: IMD2 [YHR216W] or IMD3 [YLR432W] or IMD4 [YML056C]

37. GMP synthase
   ATP + H2O + L-glutamine + xanthosine-5-phosphate => AMP + diphosphate + GMP + 2 H+ + L-glutamate  (cytoplasm)
   Genes: GUA1 [YMR217W]

38. 5'-nucleotidase (XMP)
   H2O + xanthosine-5-phosphate => phosphate + xanthosine  (cytoplasm)

39. ribonucleoside-triphosphate reductase (ATP)
   ATP + H+ + TRX1 => dATP + H2O + TRX1 disulphide  (cytoplasm)
   Genes: TRX2 [YGR209C]
   Note: alternative MetaNetX ID MNXR137376 (PR #220) | model.S(601,741) curated (PR #222)

40. ribonucleoside-triphosphate reductase (GTP)
   GTP + H+ + TRX1 => dGTP + H2O + TRX1 disulphide  (cytoplasm)
   Genes: TRX2 [YGR209C]
   Note: alternative MetaNetX ID MNXR137377 (PR #220) | model.S(601,743) curated (PR #222)

41. nucleoside-triphosphatase (dGTP)
   dGTP + H2O => dGDP + H+ + phosphate  (cytoplasm)

42. deoxyguanylate kinase (dGMP:ATP)
   ATP + dGMP <=> ADP + dGDP  (cytoplasm)
   Genes: GUK1 [YDR454C]

43. nucleoside diphosphate kinase
   ATP + dGDP => ADP + dGTP  (cytoplasm)
   Genes: YNK1 [YKL067W]

44. 2'-Deoxyguanosine 5'-triphosphate diphosphohydrolase
   dGTP + H2O => dGMP + diphosphate + H+  (cytoplasm)
   Genes: HAM1 [YJR069C]
   Note: added after new annotation (PR #142)

45. 5'-nucleotidase (dGMP)
   dGMP + H2O => 2'-deoxyguanosine + phosphate  (cytoplasm)
   Genes: YGK1 [YGL101W] or YBR242W

46. nucleoside-diphosphatase (dGDP)
   dGDP + H2O => dGMP + H+ + phosphate  (cytoplasm)

47. ribonucleotide reductase
   ADP + H+ + TRX1 => dADP + H2O + TRX1 disulphide  (cytoplasm)
   Genes: RNR1 [YER070W] or RNR4 [YGR180C] or RNR3 [YIL066C] or RNR2 [YJL026W]
   Note: alternative MetaNetX ID MNXR137337 (PR #220) | model.S(601,745) curated (PR #222)

48. ribonucleotide reductase
   ADP + H+ + TRX1 => dADP + H2O + TRX1 disulphide  (cytoplasm)
   Genes: RNR1 [YER070W] or RNR4 [YGR180C] or RNR3 [YIL066C] or RNR2 [YJL026W]
   Note: alternative MetaNetX ID MNXR137337 (PR #220) | model.S(607,746) curated (PR #222)

49. ribonucleotide reductase
   GDP + H+ + TRX1 => dGDP + H2O + TRX1 disulphide  (cytoplasm)
   Genes: RNR1 [YER070W] or RNR4 [YGR180C] or RNR3 [YIL066C] or RNR2 [YJL026W]
   Note: alternative MetaNetX ID MNXR137338 (PR #220) | model.S(601,749) curated (PR #222)

50. ribonucleotide reductase
   GDP + H+ + TRX1 => dGDP + H2O + TRX1 disulphide  (cytoplasm)
   Genes: RNR1 [YER070W] or RNR4 [YGR180C] or RNR3 [YIL066C] or RNR2 [YJL026W]
   Note: alternative MetaNetX ID MNXR137338 (PR #220) | model.S(607,750) curated (PR #222)

51. 5'-nucleotidase (AMP)
   AMP + H2O => adenosine + phosphate  (cytoplasm)

52. adenosine deaminase
   adenosine + H+ + H2O => ammonium + inosine  (cytoplasm)
   Genes: AAH1 [YNL141W]

53. insosine kinase
   ATP + inosine => ADP + H+ + IMP  (cytoplasm)

54. adenosine kinase
   adenosine + ATP => ADP + AMP + H+  (cytoplasm)
   Genes: ADO1 [YJR105W]

55. adenosine phosphorylase
   adenosine + phosphate <=> adenine + alpha-D-ribose 1-phosphate(2-)  (cytoplasm)
   Genes: PNP1 [YLR209C]
   Note: New rxns from databases curation (PR #304)

56. adenine deaminase
   adenine + H+ + H2O => ammonium + hypoxanthine  (cytoplasm)
   Genes: AAH1 [YNL141W]

57. hypoxanthine phosphoribosyltransferase (Hypoxanthine)
   hypoxanthine + PRPP => diphosphate + IMP  (cytoplasm)
   Genes: HPT1 [YDR399W]

58. adenine phosphoribosyltransferase
   adenine + PRPP => AMP + diphosphate  (cytoplasm)
   Genes: APT2 [YDR441C] or APT1 [YML022W]

59. ATP deamination
   ATP + H+ + H2O => ammonium + ITP  (cytoplasm)

60. ADP deamination
   ADP + H+ + H2O => ammonium + IDP  (cytoplasm)

61. nucleoside diphosphate kinase
   ATP + IDP => ADP + ITP  (cytoplasm)
   Genes: YNK1 [YKL067W]

62. ADP-ribose 1''-phosphate phosphatase (EC 3.1.3.84) (EC 3.2.2.-) ([Protein ADP-ribosylglutamate] hydrolase)
   H2O + ADP-D-ribose 1''-phosphate <=> phosphate + ADP-ribose  (cytoplasm)
   Genes: POA1 [YBR022W] or PDL32 [YMR087W]
   Note: added after new annotation (PR #142)

63. nucleoside-triphosphate diphosphohydrolase
   H2O + ribonucleoside 5'-triphosphate => diphosphate + H+ + ribonucleoside 5'-phosphate  (cytoplasm)
   Genes: HAM1 [YJR069C]
   Note: added after new annotation (PR #142)

64. dTTP diphosphohydrolase
   dTTP + H2O => diphosphate + dTMP + H+  (cytoplasm)
   Genes: HAM1 [YJR069C]
   Note: added after new annotation (PR #142)

65. Inosine triphosphate pyrophosphatase (ITPase) (Inosine triphosphatase) (EC 3.6.1.9) (Hydroxylaminopurine sensitivity protein 1) (Non-canonical purine NTP pyrophosphatase) (Non-standard purine NTP pyrophosphatase) (Nucleoside-triphosphate diphosphatase) (Nucleoside-triphosphate pyrophosphatase) (NTPase)
   H2O + 2'-deoxyribonucleoside 5'-triphosphate <=> diphosphate + H+ + 2'-deoxyribonucleoside 5'-phosphate  (cytoplasm)
   Genes: HAM1 [YJR069C]
   Note: added after new annotation (PR #142)

66. Polyphosphate phosphohydrolase
   H2O + polyphosphate <=> H+ + 2 phosphate  (cytoplasm)
   Genes: PPX1 [YHR201C] or PPN1 [YDR452W]
   Note: added after new annotation (PR #142)

67. alkaline phosphatase
   H2O + guanosine 2'-monophosphate => guanosine + phosphate  (cytoplasm)

68. Guanosine 3'-phosphate phosphohydrolase
   H2O + 3'-GMP => guanosine + phosphate  (cytoplasm)

69. adenosine 3'-phosphate phosphohydrolase
   H2O + 3'-AMP => adenosine + phosphate  (cytoplasm)

70. Triphosphate phosphohydrolase
   H2O + triphosphate => diphosphate + phosphate  (cytoplasm)
   Genes: PPX1 [YHR201C] or PPN1 [YDR452W]

71. alkaline phosphatase
   adenosine 2'-phosphate + H2O => adenosine + phosphate  (cytoplasm)

Genes: ADE6, AAH1, APT2, APT1, ADO1, FAP7, ADK1, ADE13, ADE12, DAL2, APA2, APA1, GUK1, ADE8, GUA1, GUD1, HPT1, IMD2, IMD3, IMD4, ADE16, ADE17, YNK1, FUN12, DNM1, YND1, GDA1, ADE57, ADE1, ADE2, ADE4, TRX2, RNR1, RNR4, RNR3, RNR2, YGK1, YBR242W, PHM8, POA1, PDL32, HAM1, PPX1, PPN1, PNP1

Subsystem: Purine metabolism